Model Exported from COBRA Toolbox (gksuraishkumar/SPUM): Fatty acid and Lipid (part 2 of 7)
Organism: an organism or community that the file does not name
1139 reactions and 797 genes.

- Undecaprenyl-diphospho-N-acetylmuramoyl-(N-acetylglucosamine)-L-alanyl-D-glutamyl-meso-2,6-diaminopimeloyl-D-alanyl-D-alanine + Peptidoglycan polymer (n-1 subunits) ⇌ di-trans,poly-cis-Undecaprenyldiphosphate + Peptidoglycan polymer (n subunits) in the cytoplasm. Peptidoglycan subunit synthesis|pentapeptide:peptidoglycan|N-acetylmuranoyl-N-acetyl-D-glucosaminyltransferase (EC 2.4.1.227), encoded by COBRAProtein1090 [BMD_3054].
- trans,trans-Farnesyldiphosphate + 8 Isopentenyldiphosphate ⇌ 8 Diphosphate + di-trans,poly-cis-Undecaprenyldiphosphate in the cytoplasm. undecaprenyl diphosphate synthase (EC 2.5.1.31), encoded by COBRAProtein1010 [BMD_4148].
- H2O + di-trans,poly-cis-Undecaprenyldiphosphate → H+ + Orthophosphate + all-trans-Undecaprenylphosphate in the cytoplasm. UDPMurAc(oyl-L-Ala-D-gamma-Glu-L-Lys-D-Ala-D-Ala):undecaprenyl-|phosphate phospho-N-acetylmuramoyl-pentapeptide-transferase|phospho-N-acetylmuramoyl-pentapeptide-transferase (meso-2,6-diaminopimelate)|phosphate phospho-N-acetylmuramoyl-pentapeptide-transferase|PAPPT3|phospho-N-acetylmuramoyl-pentapeptide-transferase-meso-2-6-diaminopimelate|phospho-n-acetylmuramoyl-pentapeptide transferase (EC 3.6.1.27), encoded by COBRAProtein1092 [BMD_0326] or COBRAProtein1093 [BMD_0452] or COBRAProtein1094 [BMD_3151] or COBRAProtein1095 [BMD_4013] or COBRAProtein1096 [BMD_4845] or COBRAProtein1097 [BMD_5014].
- UDP-N-acetyl-D-glucosamine + all-trans-Undecaprenylphosphate ⇌ UDP-N-acetylmuramoyl-L-alanyl-D-glutamyl-meso-2,6-diaminopimeloyl-D-alanyl-D-alanine + N-Acetyl-D-glucosaminyldiphosphoundecaprenol in the cytoplasm. UDP-N-acetylglucosamine:undecaprenylphosphate N-acetylglucosamine -1-phosphate transferase, encoded by COBRAProtein1099 [BMD_5109].
- Diphosphate + UDP-N-acetylmuramoyl-L-alanyl-D-glutamyl-meso-2,6-diaminopimeloyl-D-alanyl-D-alanine ⇌ 5-Phospho-alpha-D-ribose1-diphosphate + Uracil in the cytoplasm. uracil phosphoribosyltransferase (EC 2.4.2.9), encoded by COBRAProtein707 [BMD_5145] or COBRAProtein706 [BMD_4245].
- 2 H+ + 5-Phospho-alpha-D-ribose1-diphosphate + Pyridine-2,3-dicarboxylate → Diphosphate + CO2 + NicotinateD-ribonucleotide in the cytoplasm. nicotinate-nucleotide pyrophosphorylase (carboxylating) (EC 2.4.2.19), encoded by COBRAProtein541 [BMD_4637].
- H+ + ATP + NicotinateD-ribonucleotide → Diphosphate + Deamino-NAD+ in the cytoplasm. nicotinate-nucleotide adenylyltransferase (nadD) (EC 2.7.7.18), encoded by COBRAProtein542 [BMD_2162] or COBRAProtein543 [BMD_4568].
- Ammonia + ATP + Deamino-NAD+ → NAD+ + H+ + AMP + Diphosphate in the cytoplasm. NAD+ synthase (nadE) (EC 6.3.1.5), encoded by COBRAProtein545 [BMD_2163] or COBRAProtein544 [BMD_1223].
- H+ + 5-Phospho-alpha-D-ribose1-diphosphate + Nicotinate → Diphosphate + NicotinateD-ribonucleotide in the cytoplasm. nicotinate phosphoribosyltransferase (EC 2.4.2.11), encoded by COBRAProtein552 [BMD_2161] or COBRAProtein551 [BMD_1222].
- H2O + L-Glutamine + 5-Phospho-alpha-D-ribose1-diphosphate → Diphosphate + L-Glutamate + 5-Phosphoribosylamine in the cytoplasm. amidophosphoribosyltransferase (EC 2.4.2.14), encoded by COBRAProtein658 [BMD_0278].
- ATP + L-Glutamate → ADP + L-Glutamyl5-phosphate in the cytoplasm. glutamate 5-kinase (ProB) (EC 2.7.2.11), encoded by COBRAProtein148 [BMD_5224] or COBRAProtein147 [BMD_2244].
- H+ + NADPH + L-Glutamyl5-phosphate → NADP+ + Orthophosphate + L-Glutamate 5-semialdehyde in the cytoplasm. glutamate-5-semialdehyde dehydrogenase (proA) (EC 1.2.1.41), encoded by COBRAProtein150 [BMD_5223] or COBRAProtein149 [BMD_2245]. PMID 6420390, 193830.
- L-Glutamate 5-semialdehyde ⇌ H2O + H+ + (S)-1-Pyrroline-5-carboxylate in the cytoplasm. non enzymatic, no gene assigned.
- NAD+ + 2 H2O + (S)-1-Pyrroline-5-carboxylate → NADH + H+ + L-Glutamate in the cytoplasm. 1-pyrroline-5-carboxylate dehydrogenase (putA) (EC 1.2.1.88), encoded by COBRAProtein146 [BMD_3813] or COBRAProtein145 [BMD_0662].
- L-Glutamate + beta-Aminopropionitrile → H2O + gamma-glutamyl-beta-aminopropiononitrile in the cytoplasm. gamma-glutamyltranspeptidase (EC 2.3.2.2), encoded by COBRAProtein236 [BMD_3892] or COBRAProtein235 [BMD_3318] or COBRAProtein234 [BMD_3034] or COBRAProtein233 [BMD_1534] or COBRAProtein232 [BMD_1095] or COBRAProtein231 [BMD_1008].
- L-Glutamate + L-3-cyanoalanine → H2O + gamma-Glutamyl-beta-cyanoalanine in the cytoplasm. gamma-glutamyltranspeptidase (EC 2.3.2.2), encoded by COBRAProtein236 [BMD_3892] or COBRAProtein235 [BMD_3318] or COBRAProtein234 [BMD_3034] or COBRAProtein233 [BMD_1534] or COBRAProtein232 [BMD_1095] or COBRAProtein231 [BMD_1008].
- H2O + ala-L-glu-L ⇌ L-Alanine + L-Glutamate in the cytoplasm. aminopeptidase (EC 3.4.11.18), encoded by COBRAProtein218 [BMD_4809] or COBRAProtein215 [BMD_0156] or COBRAProtein216 [BMD_0304] or COBRAProtein217 [BMD_1590].
- H2O + Ala-Leu ⇌ L-Alanine + L-Leucine in the cytoplasm. aminopeptidase (EC 3.4.11.18), encoded by COBRAProtein219 [BMD_4947] or COBRAProtein218 [BMD_4809] or COBRAProtein215 [BMD_0156] or COBRAProtein216 [BMD_0304] or COBRAProtein217 [BMD_1590].
- H2O + met-L-ala-L ⇌ L-Alanine + L-Methionine in the cytoplasm. aminopeptidase (EC 3.4.11.18), encoded by COBRAProtein219 [BMD_4947] or COBRAProtein218 [BMD_4809] or COBRAProtein215 [BMD_0156] or COBRAProtein216 [BMD_0304] or COBRAProtein217 [BMD_1590].
- Pyruvate + L-Serine ⇌ L-Alanine + Hydroxypyruvate in the cytoplasm. L-Serine:pyruvate aminotransferase (EC 2.6.1.51), encoded by COBRAProtein220 [BMD_3035].
- L-Alanine ⇌ D-Alanine in the cytoplasm. alanine racemase (EC 5.1.1.1), encoded by COBRAProtein224 [BMD_0220].
- ATP + 2 D-Alanine → H+ + ADP + Orthophosphate + D-Alanyl-D-alanine in the cytoplasm. D-alanineD-Alanine ligase (EC 6.3.2.4), encoded by COBRAProtein461 [BMD_0213].
- ATP + UDP-N-acetylmuramoyl-L-alanyl-D-gamma-glutamyl-meso-2,6-diaminopimelate + D-Alanyl-D-alanine → H+ + ADP + Orthophosphate + UDP-N-acetylmuramoyl-L-alanyl-D-glutamyl-6-carboxy-L-lysyl-D-alanyl-D-alanine in the cytoplasm. UDP-N-acetylmuramoylalanyl-D-glutamyl-2,6-diaminopimelate-D-alanyl-D-alanine ligase (EC 6.3.2.10), encoded by COBRAProtein462 [BMD_0214].
- H+_e [extracellular] + D-Alanine_e [extracellular] ⇌ H+ [cytoplasm] + D-Alanine [cytoplasm]. D-serine/D-alanine/glycine transporter, encoded by COBRAProtein914 [BMD_0391].
- 24 ATP + 24 D-Alanine + Palmitoyllipoteichoic acid (n=24), linked, unsubstituted → 24 AMP + 24 Diphosphate + Palmitoyllipoteichoic acid (n=24), linked, D-alanine substituted in the cytoplasm. palmitoyl-lipoteichoic acid synthesis (n=24), unlinked, D-alanine substituted, encoded by COBRAProtein1102 [BMD_5108].
- 0.001761 Stearoyllipoteichoic acid (n=24), linked, unsubstituted + 0.002339 Stearoyllipoteichoic acid (n=24), linked, D-alanine substituted + 0.009356 Isopentadecanoyllipoteichoic acid (n=24), linked, unsubstituted + 0.00435 Isopentadecanoyllipoteichoic acid (n=24), linked, glucose substituted + 0.01236 Isopentadecanoyllipoteichoic acid (n=24), linked, D-alanine substituted + 0.004866 Palmitoyllipoteichoic acid (n=24), linked, unsubstituted + 0.006441 Palmitoyllipoteichoic acid (n=24), linked, D-alanine substituted + 0.001122 Myristoyllipoteichoic acid (n=24), linked, unsubstituted + 0.0005201 Myristoyllipoteichoic acid (n=24), linked, glucose substituted + 0.002264 Isohexadecanoyllipoteichoic acid (n=24), linked, unsubstituted + 0.002997 Isohexadecanoyllipoteichoic acid (n=24), linked, D-alanine substituted + 0.008667 Anteisoheptadecanoyllipoteichoic acid (n=24), linked, unsubstituted + 0.003687 Isoheptadecanoyllipoteichoic acid (n=24), linked, unsubstituted + 0.01149 Anteisoheptadecanoyllipoteichoic acid (n=24), linked, D-alanine substituted + 0.0008257 Stearoyllipoteichoic acid (n=24), linked, glucose substituted + 0.002032 Palmitoyllipoteichoic acid (n=24), linked, N-acetyl-D-glucosamine + 0.0004655 Myristoyllipoteichoic acid (n=24), linked, N-acetyl-D-glucosamine + 0.004053 Anteisoheptadecanoyllipoteichoic acid (n=24), linked, glucose substituted + 0.003631 Anteisoheptadecanoyllipoteichoic acid (n=24), linked, N-acetyl-D-glucosamine + 0.01585 Anteisopentadecanoyllipoteichoic acid (n=24), linked, unsubstituted + 0.0005365 Isotetradecanoyllipoteichoic acid (n=24), linked, unsubstituted + 0.0002227 Isotetradecanoyllipoteichoic acid (n=24), linked, N-acetyl-D-glucosamine + 0.00737 Anteisopentadecanoyllipoteichoic acid (n=24), linked, glucose substituted + 0.001545 Isoheptadecanoyllipoteichoic acid (n=24), linked, N-acetyl-D-glucosamine + 0.004889 Isoheptadecanoyllipoteichoic acid (n=24), linked, D-alanine substituted + 0.002269 Palmitoyllipoteichoic acid (n=24), linked, glucose substituted + 0.001724 Isoheptadecanoyllipoteichoic acid (n=24), linked, glucose substituted + 0.0002488 Isotetradecanoyllipoteichoic acid (n=24), linked, glucose substituted + 0.001056 Isohexadecanoyllipoteichoic acid (n=24), linked, glucose substituted + 0.0007401 Stearoyllipoteichoic acid (n=24), linked, N-acetyl-D-glucosamine + 0.003895 Isopentadecanoyllipoteichoic acid (n=24), linked, N-acetyl-D-glucosamine + 0.006599 Anteisopentadecanoyllipoteichoic acid (n=24), linked, N-acetyl-D-glucosamine + 0.0009457 Isohexadecanoyllipoteichoic acid (n=24), linked, N-acetyl-D-glucosamine + 0.00148 Myristoyllipoteichoic acid (n=24), linked, D-alanine substituted + 0.0007078 Isotetradecanoyllipoteichoic acid (n=24), linked, D-alanine substituted + 0.02094 Anteisopentadecanoyllipoteichoic acid (n=24), linked, D-alanine substituted ⇌ Lipoteichoic acid content in the cytoplasm. 4-methyl-3-oxo-hexanoyl-ACP:malonyl-[acyl-carrier-protein] C-acyltransferase (decarboxylating), no gene assigned.
- 24 ATP + 24 D-Alanine + Myristoyllipoteichoic acid (n=24), linked, unsubstituted → 2 H+ + 24 AMP + 24 Diphosphate + Myristoyllipoteichoic acid (n=24), linked, D-alanine substituted in the cytoplasm. myristoyl-lipoteichoic acid synthesis (n=24), unlinked, D-alanine substituted, encoded by COBRAProtein1102 [BMD_5108].
- 24 ATP + 24 D-Alanine + Stearoyllipoteichoic acid (n=24), linked, unsubstituted → 24 AMP + 24 Diphosphate + Stearoyllipoteichoic acid (n=24), linked, D-alanine substituted in the cytoplasm. stearoyl-lipoteichoic acid synthesis (n=24), unlinked, D-alanine substituted, encoded by COBRAProtein1102 [BMD_5108].
- 24 ATP + 24 D-Alanine + Isoheptadecanoyllipoteichoic acid (n=24), linked, unsubstituted → 24 AMP + 24 Diphosphate + Isoheptadecanoyllipoteichoic acid (n=24), linked, D-alanine substituted in the cytoplasm. isoheptadecanoyl-lipoteichoic acid synthesis (n=24), unlinked, D-alanine substituted, encoded by COBRAProtein1102 [BMD_5108].
- 24 ATP + 24 D-Alanine + Anteisoheptadecanoyllipoteichoic acid (n=24), linked, unsubstituted → 24 AMP + 24 Diphosphate + Anteisoheptadecanoyllipoteichoic acid (n=24), linked, D-alanine substituted in the cytoplasm. anteisoheptadecanoyl-lipoteichoic acid synthesis (n=24), unlinked, D-alanine substituted, encoded by COBRAProtein1102 [BMD_5108].
- 24 ATP + 24 D-Alanine + Isotetradecanoyllipoteichoic acid (n=24), linked, unsubstituted → 24 AMP + 24 Diphosphate + Isotetradecanoyllipoteichoic acid (n=24), linked, D-alanine substituted in the cytoplasm. isotetradecanoyl-lipoteichoic acid synthesis (n=24), unlinked, D-alanine substituted, encoded by COBRAProtein1102 [BMD_5108].
- 24 ATP + 24 D-Alanine + Isopentadecanoyllipoteichoic acid (n=24), linked, unsubstituted → 24 AMP + 24 Diphosphate + Isopentadecanoyllipoteichoic acid (n=24), linked, D-alanine substituted in the cytoplasm. isopentadecanoyl-lipoteichoic acid synthesis (n=24), unlinked, D-alanine substituted, encoded by COBRAProtein1102 [BMD_5108].
- H+ + 24 ATP + 24 D-Alanine + Anteisopentadecanoyllipoteichoic acid (n=24), linked, unsubstituted → 24 AMP + 24 Diphosphate + Anteisopentadecanoyllipoteichoic acid (n=24), linked, D-alanine substituted in the cytoplasm. anteisopentadecanoyl-lipoteichoic acid synthesis (n=24), unlinked, D-alanine substituted, encoded by COBRAProtein1102 [BMD_5108].
- 24 ATP + 24 D-Alanine + Isohexadecanoyllipoteichoic acid (n=24), linked, unsubstituted → 24 AMP + 24 Diphosphate + Isohexadecanoyllipoteichoic acid (n=24), linked, D-alanine substituted in the cytoplasm. isohexadecanoyl-lipoteichoic acid synthesis (n=24), unlinked, D-alanine substituted, encoded by COBRAProtein1102 [BMD_5108].
- L-Alanine + H+ + FAD + selane ⇌ FADH2 + selenocysteine in the cytoplasm. cysteine desulfurase / selenocysteine lyase (EC 4.4.1.16), encoded by COBRAProtein229 [BMD_4978].
- O-Succinyl-L-homoserine + selenocysteine → H+ + Succinate + L-selenocystathionine in the cytoplasm. cystathionine gamma-synthase (EC 2.5.1.48), encoded by COBRAProtein71 [BMD_1878] or COBRAProtein70 [BMD_1396].
- H2O + L-selenocystathionine → Pyruvate + Ammonia + H+ + selenohomocysteine in the cytoplasm. cystathionine beta-lyase (EC 4.4.1.8), encoded by COBRAProtein65 [BMD_4937] or COBRAProtein64 [BMD_1397].
- Pyruvate + L-Aspartate4-semialdehyde → 2 H2O + H+ + L-2,3-Dihydrodipicolinate in the cytoplasm. dihydrodipicolinate synthase (EC 4.2.1.52), encoded by COBRAProtein120 [BMD_4124].
- H+ + NADPH + L-2,3-Dihydrodipicolinate → NADP+ + 2,3,4,5-Tetrahydrodipicolinate in the cytoplasm. dihydrodipicolinate reductase (EC 1.17.1.8), encoded by COBRAProtein23 [BMD_1365].
- Pyruvate + ATP + HCO3- → H+ + Oxaloacetate + ADP + Orthophosphate in the cytoplasm. pyruvate carboxylase (EC 6.4.1.1), encoded by COBRAProtein266 [BMD_1350].
- Pyruvate + H+ + O2 + Orthophosphate ⇌ H2O2 + CO2 + Acetylphosphate in the cytoplasm. pyruvate oxidase (poxL) (EC 1.2.3.3), encoded by COBRAProtein367 [BMD_2697] or COBRAProtein366 [BMD_1131].
- Acetyl-CoA + Orthophosphate ⇌ CoA + Acetylphosphate in the cytoplasm. phosphate acetyltransferase (pta) (EC 2.3.1.8), encoded by COBRAProtein368 [BMD_5188].
- H2O + Acetylphosphate ⇌ H+ + Orthophosphate + Acetate in the cytoplasm. Acetyl phosphate phosphohydrolase (EC 3.6.1.7), encoded by COBRAProtein370 [BMD_2167].
- H2O + N-Acetyl-D-glucosamine6-phosphate ⇌ Acetate + D-Glucosamine6-phosphate in the cytoplasm. N-acetylglucosamine-6-phosphate deacetylase (EC 3.5.1.25), encoded by COBRAProtein349 [BMD_1160].
- ATP + Acetate → ADP + Acetylphosphate in the cytoplasm. acetate kinase (EC 2.7.2.1), encoded by COBRAProtein369 [BMD_4779]. PMID 1909533, 8025666.
- ATP + Acetate → Diphosphate + Acetyladenylate in the cytoplasm. acetate---CoA ligase (EC 6.2.1.1), encoded by COBRAProtein261 [BMD_4798] or COBRAProtein260 [BMD_2437]. Closed in the default model.
- CoA + Acetyladenylate → AMP + Acetyl-CoA in the cytoplasm. acetate---CoA ligase (EC 6.2.1.1), encoded by COBRAProtein261 [BMD_4798] or COBRAProtein260 [BMD_2437]. Closed in the default model.
- H2O + Acetyl-CoA + Glyoxylate → H+ + CoA + (S)-Malate in the cytoplasm. malate synthase (EC 2.3.3.9), encoded by COBRAProtein363 [BMD_2890].
- NAD+ + (S)-Malate → Pyruvate + NADH + CO2 in the cytoplasm. malate dehydrogenase (oxaloacetate-decarboxylating) (EC 1.1.1.38), encoded by COBRAProtein362 [BMD_4764] or COBRAProtein361 [BMD_3115] or COBRAProtein360 [BMD_2037] or COBRAProtein359 [BMD_2014].
- Pyruvate + H+ + D-Glyceraldehyde3-phosphate → CO2 + 1-Deoxy-D-xylulose5-phosphate in the cytoplasm. 1-deoxy-D-xylulose-5-phosphate synthase (EC 2.2.1.7), encoded by COBRAProtein1001 [BMD_4441].
- H+ + NADPH + 1-Deoxy-D-xylulose5-phosphate ⇌ NADP+ + 2-C-Methyl-D-erythritol4-phosphate in the cytoplasm. 1-deoxy-D-xylulose-5-phosphate reductoisomerase (EC 1.1.1.267), encoded by COBRAProtein1002 [BMD_4146].
- H+ + CTP + 2-C-Methyl-D-erythritol4-phosphate → Diphosphate + 4-(Cytidine5-diphospho)-2-C-methyl-D-erythritol in the cytoplasm. 2-C-methyl-D-erythritol 4-phosphate cytidylyltransferase (EC 2.7.7.60), encoded by COBRAProtein1003 [BMD_0109].
- ATP + 4-(Cytidine5-diphospho)-2-C-methyl-D-erythritol → H+ + ADP + 4-CDP-2-C-methyl-D-erythritol2-phosphate in the cytoplasm. 4-diphosphocytidyl-2-C-methyl-D-erythritol kinase (EC 2.7.1.148), encoded by COBRAProtein1004 [BMD_0063].
- 4-CDP-2-C-methyl-D-erythritol2-phosphate → CMP + 2-C-Methyl-D-erythritol2,4-cyclodiphosphate in the cytoplasm. 2-C-methyl-D-erythritol 2,4-cyclodiphosphate synthase (EC 4.6.1.12), encoded by COBRAProtein1005 [BMD_0110].
- NADH + 2-C-Methyl-D-erythritol2,4-cyclodiphosphate → NAD+ + H2O + 1-Hydroxy-2-methyl-2-butenyl4-diphosphate in the cytoplasm. (E)-4-hydroxy-3-methylbut-2-enyl-diphosphate synthase (EC 1.17.7.1), encoded by COBRAProtein1006 [BMD_4513].
- NADH + H+ + 1-Hydroxy-2-methyl-2-butenyl4-diphosphate → NAD+ + H2O + Isopentenyldiphosphate in the cytoplasm. 4-hydroxy-3-methylbut-2-enyl diphosphate reductase (EC 1.17.7.4), encoded by COBRAProtein1007 [BMD_4523].
- Isopentenyldiphosphate ⇌ Dimethylallyldiphosphate in the cytoplasm. isopentenyl-diphosphate delta-isomerase (EC 5.3.3.2), encoded by COBRAProtein1008 [BMD_4329].
- Isopentenyldiphosphate + Dimethylallyldiphosphate → Diphosphate + Geranyldiphosphate in the cytoplasm. geranylgeranyl diphosphate synthase, type II (EC 2.5.1.1), encoded by COBRAProtein1009 [BMD_4442].
- Isopentenyldiphosphate + Geranyldiphosphate → Diphosphate + trans,trans-Farnesyldiphosphate in the cytoplasm. geranylgeranyl diphosphate synthase, type II (EC 2.5.1.10), encoded by COBRAProtein1009 [BMD_4442].
- H2O + Heme + trans,trans-Farnesyldiphosphate ⇌ Diphosphate + HemeO in the cytoplasm. protoheme IX farnesyltransferase (EC 2.5.1.141), encoded by COBRAProtein617 [BMD_2042] or COBRAProtein616 [BMD_1352].
- H2O + HemeO → 4 H+ + HemeA in the cytoplasm. Heme A synthase, encoded by COBRAProtein619 [BMD_1867] or COBRAProtein618 [BMD_1351].
- trans,trans-Farnesyldiphosphate + Isopentenyldiphosphate → Diphosphate + Geranylgeranyldiphosphate in the cytoplasm. geranylgeranyl diphosphate synthase, type II (EC 2.5.1.29), encoded by COBRAProtein1009 [BMD_4442].
- Isopentenyldiphosphate + Geranylgeranyldiphosphate → Diphosphate + all-trans-Pentaprenyldiphosphate in the cytoplasm. Butyryl-[acyl-carrier protein]:malonyl-CoA|C-acyltransferase(decarboxylating, oxoacyl- and enoyl-reducing)|enoyl-[acyl-carrier-protein] reductase (NADH) (n-C4:0)|2enoyl-acp reductase (c4:0), encoded by COBRAProtein651 [BMD_4316].
- Isopentenyldiphosphate + all-trans-Pentaprenyldiphosphate → Diphosphate + all-trans-Hexaprenyldiphosphate in the cytoplasm. FACOAL140(ISO)|fatty-acid--CoA ligase (Iso-C14:0) (EC 2.5.1.33), encoded by COBRAProtein651 [BMD_4316].
- trans,trans-Farnesyldiphosphate + 5 Isopentenyldiphosphate → 5 Diphosphate + all-trans-Octaprenyldiphosphate in the cytoplasm. (2E,6E)-farnesyl-diphosphate:isopentenyl-diphosphate farnesyltranstransferase (adding 5 isopentenyl units) (EC 2.5.1.90), no gene assigned.
- H+ + 1,4-Dihydroxy-2-naphthoate + all-trans-Octaprenyldiphosphate → Diphosphate + CO2 + 2-demethylmenaquinol-8 in the cytoplasm. 1,4-dihydroxy-2-naphthoate octaprenyltransferase (EC 2.5.1.74), encoded by COBRAProtein650 [BMD_2219].
- S-Adenosyl-L-methionine + 2-demethylmenaquinol-8 → H+ + S-Adenosyl-L-homocysteine + Menaquinol8 in the cytoplasm. ubiquinone/menaquinone biosynthesis methyltransferase (EC 2.1.1.163), encoded by COBRAProtein651 [BMD_4316].
- 2 ferricytochromec [cytoplasm] + Menaquinol8 [cytoplasm] → 2 ferrocytochromec [cytoplasm] + 2 H+_e [extracellular] + Menaquinone8 [cytoplasm]. cytochrome-c reductase, encoded by COBRAProtein429 [BMD_4298] and COBRAProtein428 [BMD_4297] and COBRAProtein427 [BMD_4296].
- 6 H+ [cytoplasm] + 0.5 O2 [cytoplasm] + 2 ferrocytochromec [cytoplasm] → H2O [cytoplasm] + 2 ferricytochromec [cytoplasm] + 4 H+_e [extracellular]. cytochrome-c oxidase (H+/e- = 2) (EC 1.9.3.1), encoded by COBRAProtein443 [BMD_1356] and COBRAProtein442 [BMD_1355] and COBRAProtein441 [BMD_1354] and COBRAProtein440 [BMD_1353].
- FADH2 [cytoplasm] + 2 H+_e [extracellular] + Menaquinone8 [cytoplasm] → 2 H+ [cytoplasm] + FAD [cytoplasm] + Menaquinol8 [cytoplasm]. FADH, no gene assigned.
- 2 H+ [cytoplasm] + 0.5 O2 [cytoplasm] + Menaquinol8 [cytoplasm] → H2O [cytoplasm] + 2 H+_e [extracellular] + Menaquinone8 [cytoplasm]. cytochrome oxidase bd (menaquinol-8: 2 protons) (EC 7.1.1.7), encoded by (COBRAProtein439 [BMD_5217] or COBRAProtein436 [BMD_4864]) and (COBRAProtein437 [BMD_4865] or COBRAProtein438 [BMD_5216]). PMID 4205741, 4217417, 4959088, 9721318, 10322036, 10601226, 11075936, 11815853, 13328874, 13426167, 15782292, 15971092, 16003778, 18682899.
- H+_e [extracellular] + chromate [cytoplasm] → H+ [cytoplasm] + chromate_e [extracellular]. chromate transport out via proton antiport, encoded by COBRAProtein821 [BMD_3033] or COBRAProtein820 [BMD_3032].
- H+_e [extracellular] + Zinc [cytoplasm] + Potassium_e [extracellular] → H+ [cytoplasm] + Zinc_e [extracellular] + Potassium [cytoplasm]. Cadmium, cobalt and zinc/H(+)-K(+) antiporter, encoded by COBRAProtein822 [BMD_0378].
- H+_e [extracellular] + Potassium_e [extracellular] ⇌ H+ [cytoplasm] + Potassium [cytoplasm]. potassium ion uptake (ktr), encoded by COBRAProtein838 [BMD_1217] or COBRAProtein840 [BMD_3894] or COBRAProtein839 [BMD_3602].
- H2O [cytoplasm] + ATP [cytoplasm] + Zinc_e [extracellular] → H+ [cytoplasm] + ADP [cytoplasm] + Orthophosphate [cytoplasm] + Zinc [cytoplasm]. Zinc-ABC transport, encoded by COBRAProtein766 [BMD_4517] and COBRAProtein110 [BMD_4718] and COBRAProtein767 [BMD_4862].
- Zinc_e [extracellular] → Zinc [cytoplasm]. Zinc transport, encoded by COBRAProtein802 [BMD_1243] or COBRAProtein803 [BMD_1559] or COBRAProtein804 [BMD_1738] or COBRAProtein805 [BMD_2034].
- H+_e [extracellular] + Calcium [cytoplasm] ⇌ H+ [cytoplasm] + Calcium_e [extracellular]. calcium transport in/out via proton antiporter, encoded by COBRAProtein831 [BMD_1652] or COBRAProtein830 [BMD_0383].
- H+ [cytoplasm] + Orthophosphate [cytoplasm] ⇌ H+_e [extracellular] + Orthophosphate_e [extracellular]. phosphate transporter, encoded by COBRAProtein847 [BMD_4695].
- H+_e [extracellular] + Acetoacetate_e [extracellular] ⇌ H+ [cytoplasm] + Acetoacetate [cytoplasm]. acetoacetate transport via proton symport, encoded by COBRAProtein857 [BMD_2833].
- Succinyl-CoA + Acetoacetate ⇌ Succinate + Acetoacetyl-CoA in the cytoplasm. 3-oxoacid CoA-transferase (EC 2.8.3.5), encoded by (COBRAProtein482 [BMD_4392] or COBRAProtein479 [BMD_2331]) and (COBRAProtein481 [BMD_4391] or COBRAProtein480 [BMD_2332]).
- H+ + NADPH + Acetoacetyl-CoA → NADP+ + (R)-3-Hydroxybutanoyl-CoA in the cytoplasm. acetoacetyl-CoA reductase (EC 1.1.1.36), encoded by COBRAProtein383 [BMD_1215].
- 3 (R)-3-Hydroxybutanoyl-CoA ⇌ 3 CoA + Poly-beta-hydroxybutyrate in the cytoplasm. polyhydroxyalkanoate synthase (EC 2.3.1.0), encoded by COBRAProtein390 [BMD_1216].
- NAD+ + (S)-3-Hydroxybutanoyl-CoA ⇌ NADH + H+ + Acetoacetyl-CoA in the cytoplasm. 3-hydroxybutyryl-CoA dehydrogenase (EC 1.1.1.35), encoded by COBRAProtein111 [BMD_4992].
- H+ + NADPH + Acetoacetyl-CoA → NADP+ + (S)-3-Hydroxybutanoyl-CoA in the cytoplasm. 3-hydroxybutyryl-CoA dehydrogenase (EC 1.1.1.157), encoded by COBRAProtein389 [BMD_5170] or COBRAProtein388 [BMD_2319] or COBRAProtein387 [BMD_1660].
- H2O + Crotonoyl-CoA ⇌ (S)-3-Hydroxybutanoyl-CoA in the cytoplasm. enoyl-CoA hydratase (EC 4.2.1.17), encoded by COBRAProtein110 [BMD_4718].
- CoA + Acetoacetyl-CoA ⇌ 2 Acetyl-CoA in the cytoplasm. acetyl-CoA C-acetyltransferase (atoB) (EC 2.3.1.9), encoded by COBRAProtein478 [BMD_5171] or COBRAProtein477 [BMD_4393] or COBRAProtein476 [BMD_2484] or COBRAProtein475 [BMD_2333].
- ATP + Acetyl-CoA + HCO3- → H+ + ADP + Orthophosphate + Malonyl-CoA in the cytoplasm. acetyl-CoA carboxylase (EC 6.4.1.2), no gene assigned.
- Malonyl-CoA + Acyl-carrierprotein ⇌ CoA + Malonyl-[ACP] in the cytoplasm. [acyl-carrier-protein] S-malonyltransferase (mdcH) (EC 2.3.1.39), encoded by COBRAProtein474 [BMD_4209].
- Malonyl-[ACP] + Malonyl-[acyl-carrierprotein]methylester → CO2 + Acyl-carrierprotein + 3-Ketoglutaryl-[acp]methylester in the cytoplasm. beta-ketoacyl-[acyl-carrier-protein] synthase II (EC 2.3.1.179), encoded by COBRAProtein565 [BMD_0697]. PMID 6766130, 6802846.
- Acetyl-CoA + Acyl-carrierprotein → CoA + Acetyl-[ACP] in the cytoplasm. 3-oxoacyl-[acyl-carrier-protein] synthase III (fabH) (EC 2.3.1.180), encoded by COBRAProtein473 [BMD_2082] or COBRAProtein472 [BMD_0696].
- H+ + Acetyl-[ACP] + Malonyl-[ACP] → CO2 + Acyl-carrierprotein + Acetoacetyl-[acp] in the cytoplasm. Decanoyl-[acyl-carrier protein]:malonyl-[acyl-carrier-protein]|C-acyltransferase (decarboxylating)|3-oxoacyl-[acyl-carrier-protein] synthase (n-C12:0)|3oxoacyl-acp synthase (c12:0) (EC 2.3.1.179, 2.3.1.180), encoded by COBRAProtein565 [BMD_0697].
- 3-Methylbutanoyl-CoA + Acyl-carrierprotein ⇌ CoA + isovaleryl-ACP in the cytoplasm. 5-methyl-3-oxo-hexanoyl-ACP:NADP+ oxidoreductase (EC 2.3.1.0), encoded by COBRAProtein575 [BMD_4208].
- H+ + Malonyl-[ACP] + isovaleryl-ACP → CO2 + Acyl-carrierprotein + 5-methyl-3-oxo-hexanoyl-ACP in the cytoplasm. 5-methyl-3-hydroxy-hexanoyl-ACP hydro-lyase (EC 2.3.1.179), encoded by COBRAProtein565 [BMD_0697].
- Isobutyryl-CoA + Acyl-carrierprotein ⇌ CoA + isobutyryl-ACP in the cytoplasm. 4-methyl-3-oxo-pentanoyl-ACP:NADP+ oxidoreductase (EC 2.3.1.0), encoded by COBRAProtein575 [BMD_4208].
- H+ + Malonyl-[ACP] + isobutyryl-ACP → CO2 + Acyl-carrierprotein + 4-methyl-3-oxo-pentanoyl-ACP in the cytoplasm. 4-methyl-3-hydroxy-pentanoyl-ACP hydro-lyase (EC 2.3.1.179), encoded by COBRAProtein565 [BMD_0697].
- CoA + 12-methyl-tetra-decanoyl-ACP ⇌ Acyl-carrierprotein + fa4coa in the cytoplasm. 13-methyl-tetra-decanoyl-ACP:[acyl-carrier-protein] transferase (EC 2.3.1.0), encoded by COBRAProtein575 [BMD_4208].
- CoA + 14-methyl-hexa-decanoyl-ACP ⇌ Acyl-carrierprotein + fa12coa in the cytoplasm. 15-methyl-hexa-decanoyl-ACP:[acyl-carrier-protein] transferase (EC 2.3.1.0), encoded by COBRAProtein575 [BMD_4208].
- CoA + 13-methyl-tetra-decanoyl-ACP ⇌ Acyl-carrierprotein + fa3coa in the cytoplasm. 12-methyl-tridecanoyl-ACP:[acyl-carrier-protein] transferase (EC 2.3.1.0), encoded by COBRAProtein575 [BMD_4208].
- CoA + 15-methyl-hexa-decanoyl-ACP ⇌ Acyl-carrierprotein + fa11coa in the cytoplasm. 14-methyl-pentadecanoyl-ACP:[acyl-carrier-protein] transferase (EC 2.3.1.0), encoded by COBRAProtein575 [BMD_4208].
- CoA + 12-methyl-tridecanoyl-ACP ⇌ Acyl-carrierprotein + fa1coa in the cytoplasm. tetradecanoyl-ACP:[acyl-carrier-protein] transferase (EC 2.3.1.0), encoded by COBRAProtein575 [BMD_4208].
- CoA + 14-methyl-pentadecanoyl-ACP ⇌ Acyl-carrierprotein + fa6coa in the cytoplasm. hexadecanoyl-ACP:[acyl-carrier-protein] transferase (EC 2.3.1.0), encoded by COBRAProtein575 [BMD_4208].
- CoA + hexadecanoyl-acp ⇌ Acyl-carrierprotein + palmitoyl-CoA(n-C16:0CoA) in the cytoplasm. 3-Oxooctodecanoyl-ACP:malonyl-[acyl-carrier-protein] C-acyltransferase (decarboxylating) (EC 2.3.1.2), encoded by COBRAProtein575 [BMD_4208].
- CoA + Octodecanoyl-ACP ⇌ Acyl-carrierprotein + Stearoyl-CoA in the cytoplasm. 3-Hydroxyoctodecanoyl-ACP:NADP+ oxidoreductase (EC 2.3.1.3), encoded by COBRAProtein575 [BMD_4208].
- Acyl-carrierprotein + 2-Methylbutanoyl-CoA ⇌ CoA + 2-methylbutyryl-ACP in the cytoplasm. 4-methyl-3-oxo-hexanoyl-ACP:malonyl-[acyl-carrier-protein] C-acyltransferase (decarboxylating) (EC 2.3.1.0), encoded by COBRAProtein575 [BMD_4208].
- H+ + Malonyl-[ACP] + 2-methylbutyryl-ACP → CO2 + Acyl-carrierprotein + 4-methyl-3-oxo-hexanoyl-ACP in the cytoplasm. 4-methyl-3-hydroxy-hexanoyl-ACP hydro-lyase (EC 2.3.1.179), encoded by COBRAProtein565 [BMD_0697].
- H+ + NADPH + 4-methyl-3-oxo-hexanoyl-ACP ⇌ NADP+ + 4-methyl-3-hydroxy-hexanoyl-ACP in the cytoplasm. 4-methyl-trans-hex-2-enoyl-ACP:NADP+ oxidoreductase (A-specific) (EC 1.1.1.0), encoded by COBRAProtein1086 [BMD_4207].
- 4-methyl-3-hydroxy-hexanoyl-ACP ⇌ H2O + 4-methyl-trans-hex-2-enoyl-ACP in the cytoplasm. 4-methyl-hexanoyl-ACP:malonyl-[acyl-carrier-protein] C-acyltransferase (decarboxylating) (EC 4.2.1.0), encoded by COBRAProtein1087 [BMD_2007].
- NADH + H+ + 4-methyl-trans-hex-2-enoyl-ACP → NAD+ + 4-methyl-hexanoyl-ACP in the cytoplasm. 8-methyl-trans-dec-2-enoyl-ACP:NAD+ oxidoreductase (A-specific) (EC 1.3.1.0), encoded by COBRAProtein1089 [BMD_2348].
- H+ + Malonyl-[ACP] + 4-methyl-hexanoyl-ACP → CO2 + Acyl-carrierprotein + 6-methyl-3-oxo-octanoyl-ACP in the cytoplasm. 6-methyl-3-hydroxy-octanoyl-ACP hydro-lyase (EC 2.3.1.179), encoded by COBRAProtein565 [BMD_0697].
- H+ + NADPH + 6-methyl-3-oxo-octanoyl-ACP ⇌ NADP+ + 6-methyl-3-hydroxy-octanoyl-ACP in the cytoplasm. 6-methyl-trans-oct-2-enoyl-ACP:NADP+ oxidoreductase (A-specific) (EC 1.1.1.0), encoded by COBRAProtein1086 [BMD_4207].
- 6-methyl-3-hydroxy-octanoyl-ACP ⇌ H2O + 6-methyl-trans-oct-2-enoyl-ACP in the cytoplasm. 6-methyl-octanoyl-ACP:malonyl-[acyl-carrier-protein] C-acyltransferase (decarboxylating) (EC 4.2.1.0), encoded by COBRAProtein1087 [BMD_2007].
- NADH + H+ + 6-methyl-trans-oct-2-enoyl-ACP → NAD+ + 6-methyl-octanoyl-ACP in the cytoplasm. 10-methyl-trans-dodec-2-enoyl-ACP:NAD+ oxidoreductase (A-specific) (EC 1.3.1.0), encoded by COBRAProtein1089 [BMD_2348].
- H+ + Malonyl-[ACP] + 6-methyl-octanoyl-ACP → CO2 + Acyl-carrierprotein + 8-methyl-3-oxo-decanoyl-ACP in the cytoplasm. 8-methyl-3-hydroxy-decanoyl-ACP hydro-lyase (EC 2.3.1.179), encoded by COBRAProtein565 [BMD_0697].
- H+ + NADPH + 8-methyl-3-oxo-decanoyl-ACP ⇌ NADP+ + 8-methyl-3-hydroxy-decanoyl-ACP in the cytoplasm. 8-methyl-trans-dec-2-enoyl-ACP:NADP+ oxidoreductase (A-specific) (EC 1.1.1.0), encoded by COBRAProtein1086 [BMD_4207].
- 8-methyl-3-hydroxy-decanoyl-ACP ⇌ H2O + 8-methyl-trans-dec-2-enoyl-ACP in the cytoplasm. 8-methyl-decanoyl-ACP:malonyl-[acyl-carrier-protein] C-acyltransferase (decarboxylating) (EC 4.2.1.0), encoded by COBRAProtein1087 [BMD_2007].
- NADH + H+ + 8-methyl-trans-dec-2-enoyl-ACP → NAD+ + 8-methyl-decanoyl-ACP in the cytoplasm. 12-methyl-trans-tetra-dec-2-enoyl-ACP:NAD+ oxidoreductase (A-specific) (EC 1.3.1.0), encoded by COBRAProtein1089 [BMD_2348].
- H+ + Malonyl-[ACP] + 8-methyl-decanoyl-ACP → CO2 + Acyl-carrierprotein + 10-methyl-3-oxo-dodecanoyl-ACP in the cytoplasm. 10-methyl-3-hydroxy-dodecanoyl-ACP hydro-lyase (EC 2.3.1.179), encoded by COBRAProtein565 [BMD_0697].
- H+ + NADPH + 10-methyl-3-oxo-dodecanoyl-ACP ⇌ NADP+ + 10-methyl-3-hydroxy-dodecanoyl-ACP in the cytoplasm. 10-methyl-trans-dodec-2-enoyl-ACP:NADP+ oxidoreductase (A-specific) (EC 1.1.1.0), encoded by COBRAProtein1086 [BMD_4207].
- 10-methyl-3-hydroxy-dodecanoyl-ACP ⇌ H2O + 10-methyl-trans-dodec-2-enoyl-ACP in the cytoplasm. 10-methyl-dodecanoyl-ACP:malonyl-[acyl-carrier-protein] C-acyltransferase (decarboxylating) (EC 4.2.1.0), encoded by COBRAProtein1087 [BMD_2007].
- NADH + H+ + 10-methyl-trans-dodec-2-enoyl-ACP → NAD+ + 10-methyl-dodecanoyl-ACP in the cytoplasm. 14-methyl-trans-hexa-dec-2-enoyl-ACP:NAD+ oxidoreductase (A-specific) (EC 1.3.1.0), encoded by COBRAProtein1089 [BMD_2348].
- H+ + Malonyl-[ACP] + 10-methyl-dodecanoyl-ACP → CO2 + Acyl-carrierprotein + 12-methyl-3-oxo-tetra-decanoyl-ACP in the cytoplasm. 12-methyl-3-hydroxy-tetra-decanoyl-ACP hydro-lyase (EC 2.3.1.179), encoded by COBRAProtein565 [BMD_0697].
- H+ + NADPH + 12-methyl-3-oxo-tetra-decanoyl-ACP ⇌ NADP+ + 12-methyl-3-hydroxy-tetra-decanoyl-ACP in the cytoplasm. 12-methyl-trans-tetra-dec-2-enoyl-ACP:NADP+ oxidoreductase (A-specific) (EC 1.1.1.0), encoded by COBRAProtein1086 [BMD_4207].
- 12-methyl-3-hydroxy-tetra-decanoyl-ACP ⇌ H2O + 12-methyl-trans-tetra-dec-2-enoyl-ACP in the cytoplasm. 12-methyl-tetra-decanoyl-ACP:malonyl-[acyl-carrier-protein] C-acyltransferase (decarboxylating) (EC 4.2.1.0), encoded by COBRAProtein1087 [BMD_2007].
- NADH + H+ + 12-methyl-trans-tetra-dec-2-enoyl-ACP → NAD+ + 12-methyl-tetra-decanoyl-ACP in the cytoplasm. 5-methyl-trans-hex-2-enoyl-ACP:NAD+ oxidoreductase (A-specific) (EC 1.3.1.0), encoded by COBRAProtein1089 [BMD_2348].
- H+ + Malonyl-[ACP] + 12-methyl-tetra-decanoyl-ACP → CO2 + Acyl-carrierprotein + 14-methyl-3-oxo-hexa-decanoyl-ACP in the cytoplasm. 14-methyl-3-hydroxy-hexa-decanoyl-ACP hydro-lyase (EC 2.3.1.179), encoded by COBRAProtein565 [BMD_0697].
- H+ + NADPH + 14-methyl-3-oxo-hexa-decanoyl-ACP ⇌ NADP+ + 14-methyl-3-hydroxy-hexa-decanoyl-ACP in the cytoplasm. 14-methyl-trans-hexa-dec-2-enoyl-ACP:NADP+ oxidoreductase (A-specific) (EC 1.1.1.0), encoded by COBRAProtein1086 [BMD_4207].
- 14-methyl-3-hydroxy-hexa-decanoyl-ACP ⇌ H2O + 14-methyl-trans-hexa-dec-2-enoyl-ACP in the cytoplasm. 3-methylbutanoyl-CoA:[acyl-carrier-protein] transferase (EC 4.2.1.0), encoded by COBRAProtein1087 [BMD_2007].
- NADH + H+ + 14-methyl-trans-hexa-dec-2-enoyl-ACP → NAD+ + 14-methyl-hexa-decanoyl-ACP in the cytoplasm. 7-methyl-trans-oct-2-enoyl-ACP:NAD+ oxidoreductase (A-specific) (EC 1.3.1.0), encoded by COBRAProtein1089 [BMD_2348].
- sn-Glycerol3-phosphate + Stearoyl-CoA → CoA + 1-octadecanoyl-sn-glycerol 3-phosphate in the cytoplasm. stearoyl-glycerol-3-phosphate O-acyltransferase (EC 2.3.1.15), encoded by COBRAProtein490 [BMD_2823] or COBRAProtein489 [BMD_2536] or COBRAProtein491 [BMD_4210].
- Stearoyl-CoA + 1-octadecanoyl-sn-glycerol 3-phosphate → CoA + 1,2-dioctadecanoyl-sn-glycerol 3-phosphate in the cytoplasm. stearoyl-1-acylglycerol-3-phosphate O-acyltransferase (EC 2.3.1.51), encoded by COBRAProtein493 [BMD_4331] or COBRAProtein492 [BMD_2504].
- ATP + 1,2-Diacyl-sn-glycerol dioctadecanoyl ⇌ ADP + 1,2-dioctadecanoyl-sn-glycerol 3-phosphate in the cytoplasm. CDP-diacylglycerol synthetase (n-C14:0) (EC 2.7.7.41), encoded by COBRAProtein494 [BMD_4147].
- 1,2-dioctadecanoyl-sn-glycerol 3-phosphate + CTP ⇌ Diphosphate + CDP-1,2-dioctadecanoylglycerol in the cytoplasm. phosphatidate phosphatase (n-C14:0)|Phosphatidate phosphatase (periplasmic, n-C14:0) (EC 2.7.7.41), encoded by COBRAProtein494 [BMD_4147].
- sn-Glycerol3-phosphate + CDP-1,2-dioctadecanoylglycerol ⇌ CMP + Phosphatidylglycerophosphate dioctadecanoyl in the cytoplasm. phosphatidylserine decarboxylase (n-C14:0) (EC 4.1.1.65), encoded by COBRAProtein497 [BMD_4574].
- H2O + Phosphatidylglycerophosphate dioctadecanoyl → H+ + Orthophosphate + Phosphatidylglycerol dioctadecanoyl in the cytoplasm. phosphatidylglycerol synthase (n-C14:0) (EC 2.7.8.5), encoded by COBRAProtein502 [BMD_4108].
- H+ + ATP + L-Lysine + Phosphatidylglycerol dioctadecanoyl → AMP + Diphosphate + Stearoyllysylphophatidylglycerol in the cytoplasm. stearoyl-lysylphosphatidylglycerol synthesis, no gene assigned.
- 0.05369 Diisoheptadecanoylphosphatidylethanolamine + 0.1262 Dianteisoheptadecanoylphosphatidylethanolamine + 0.008684 Diisotetradecanoylphosphatidylethanolamine + 0.1459 Diisopentadecanoylphosphatidylethanolamine + 0.2473 Dianteisopentadecanoylphosphatidylethanolamine + 0.0341 Diisohexadecanoylphosphatidylethanolamine + 0.01447 Diglucosyl-1,2 dipalmitoylglycerol + 0.008709 Triglucosyl-1,2 dipalmitoylglycerol + 0.003517 Diglucosyl-1,2 dimyristoylglycerol + 0.002095 Triglucosyl-1,2 dimyristoylglycerol + 0.004989 Diglucosyl-1,2 distearoylglycerol + 0.003029 Triglucosyl-1,2 distearoylglycerol + 0.0107 Diglucosyl-1,2 diisoheptadecanoylglycerol + 0.006468 Triglucosyl-1,2 diisoheptadecanoylglycerol + 0.02515 Diglucosyl-1,2 dianteisoheptadecanoylglycerol + 0.0152 Triglucosyl-1,2 dianteisoheptadecanoylglycerol + 0.001682 Diglucosyl-1,2 diisotetradecanoylglycerol + 0.001002 Triglucosyl-1,2 diisotetradecanoylglycerol + 0.02855 Diglucosyl-1,2 diisopentadecanoylglycerol + 0.0171 Triglucosyl-1,2 diisopentadecanoylglycerol + 0.04838 Diglucosyl-1,2 dianteisopentadecanoylglycerol + 0.02897 Triglucosyl-1,2 dianteisopentadecanoylglycerol + 0.006735 Diglucosyl-1,2 diisohexadecanoylglycerol + 0.004053 Triglucosyl-1,2 diisohexadecanoylglycerol + 0.01694 Diisoheptadecanoylphosphatidylglycerol + 0.03982 Dianteisoheptadecanoylphosphatidylglycerol + 0.002726 Diisotetradecanoylphosphatidylglycerol + 0.04589 Diisopentadecanoylphosphatidylglycerol + 0.07776 Dianteisopentadecanoylphosphatidylglycerol + 0.01074 Diisohexadecanoylphosphatidylglycerol + 0.01119 Monoglucosyl-1,2 dipalmitoylglycerol + 0.00276 Monoglucosyl-1,2 dimyristoylglycerol + 0.003807 Monoglucosyl-1,2 distearoylglycerol + 0.008216 Monoglucosyl-1,2 diisoheptadecanoylglycerol + 0.01931 Monoglucosyl-1,2 dianteisoheptadecanoylglycerol + 0.00132 Monoglucosyl-1,2 diisotetradecanoylglycerol + 0.02224 Monoglucosyl-1,2 diisopentadecanoylglycerol + 0.03768 Monoglucosyl-1,2 dianteisopentadecanoylglycerol + 0.005208 Monoglucosyl-1,2 diisohexadecanoylglycerol + 0.02308 Phosphatidylglycerol dihexadecanoyl + 0.002845 Palmitoyllysylphophatidylglycerol + 0.005699 Phosphatidylglycerol ditetradecanoyl + 0.0006934 Myristoyllysylphophatidylglycerol + 0.007846 Phosphatidylglycerol dioctadecanoyl + 0.0009777 Stearoyllysylphophatidylglycerol + 0.0021 Isoheptadecanoyllysylphophatidylglycerol + 0.004935 Anteisoheptadecanoyllysylphophatidylglycerol + 0.0003316 Isotetradecanoyllysylphophatidylglycerol + 0.005621 Isopentadecanoyllysylphophatidylglycerol + 0.009523 Anteisopentadecanoyllysylphophatidylglycerol + 0.001324 Isohexadecanoyllysylphophatidylglycerol + 0.0005977 Palmitoylcardiolipin (B. subtilis) + 0.0001484 Myristoylcardiolipin (B. subtilis) + 0.0002022 Stearoylcardiolipin (B. subtilis) + 0.0004375 Isoheptadecanoylcardiolipin (B. subtilis) + 0.001028 Anteisoheptadecanoylcardiolipin (B. subtilis) + 0.001192 Isopentadecanoylcardiolipin (B. subtilis) + 0.002019 Anteisopentadecanoylcardiolipin (B. subtilis) + 0.0002781 Isohexadecanoylcardiolipin (B. subtilis) + 0.01816 phosphatidylethanolamine ditetradecanoyl + 0.07327 phosphatidylethanolamine dihexadecanoyl + 0.02483 phosphatidylethanolamine dioctadecanoyl ⇌ Lipid composition of B. subtilis in the cytoplasm. Lipid composition reaction, no gene assigned.